Plant polysaccharide degradation in Clostridium hylemonae DSM 15053
Subsystem of AGORA 1.03 Clostridium hylemonae DSM 15053, a genome-scale metabolic model of Clostridium hylemonae DSM 15053. It holds 6 reactions and 3 genes.

1. Alpha-galactosidase (EC 3.2.1.22)
   H2O + mannotriose (beta-1,4) <=> D-Galactose + Melibiose  (cytosol)
   Genes: 553973.6.peg.507

2. a-galactosidase (stachyose)
   H2O + Stachyose <=> D-Galactose + Raffinose  (cytosol)
   Genes: 553973.6.peg.507

3. Raffinose galactohydrolase, EC 3.2.1, 3.2.1.22
   H2O + Raffinose => D-Galactose + Sucrose  (cytosol)
   Genes: 553973.6.peg.507

4. sucrose hydrolyzing enzyme, EC 2.4.1.10, 2.4.1.4, 2.4.1.9
   H2O + Sucrose => D-Fructose + D-glucose  (cytosol)
   Genes: 553973.6.peg.550

5. raffinose hydrolyzing enzyme, EC 3.2.1.26
   H2O + Raffinose => D-Fructose + Melibiose  (cytosol)
   Genes: 553973.6.peg.429

6. a-galactosidase (melibiose), EC 3.2.1.22
   H2O + Melibiose => D-Galactose + D-glucose  (cytosol)
   Genes: 553973.6.peg.507